Carbapenem biosynthesis - Bacillus anthracis HYU01
KEGG pathway banh00332
Organism: Bacillus anthracis HYU01 (Prokaryotes > Bacteria > Bacilli > Bacillus)
Projected from a reference pathway through KEGG orthologs, so not all of it need apply to this organism.
Class: Metabolism > Biosynthesis of other secondary metabolites

Carbapenems are broad-spectrum beta-lactam antibiotics, which are often considered as the antibiotics of last resort. A naturally occurring carbapenem, thienamycin, was first discovered in Streptomyces cattleya. This diagram shows how a simple carbapenem, carbapenem-3-carboxylate, is synthesized from malonyl-CoA and pyrroline-5-carboxylate. For structurally complex carbapenems, such as thienamycin, olivanic acid, epi-thienamycin and carbapenems of the OA-6129 group, uncertainty remains about the mechanism and timing for the inversion of the C-5 carbapenam bridgehead, the desaturation of the C-2/C-3 bond and the attachment of the C-2 and C-6 side chains.

Reactions:
L-Glutamate => L-Glutamyl 5-phosphate. ATP + L-Glutamate <=> ADP + L-Glutamyl 5-phosphate (R00239, EC 2.7.2.11). Catalysed by glutamate 5-kinase: HYU01_14800.
L-Glutamyl 5-phosphate => L-Glutamate 5-semialdehyde. L-Glutamate 5-semialdehyde + Orthophosphate + NADP+ <=> L-Glutamyl 5-phosphate + NADPH + H+ (R03313, EC 1.2.1.41). Catalysed by glutamate-5-semialdehyde dehydrogenase: HYU01_14795.
